One subsystem of KBase model GCF_000144605.1, a genome-scale metabolic model of Brevundimonas subvibrioides ATCC 15264: 13 reactions and 12 genes.
The model file names no subsystems; reactions are grouped by the subsystem or pathway that their identifiers have in BiGG, VMH, KEGG or MetaCyc, so a group may be only a fragment of its pathway.

- H2O [cytosol] + ATP [cytosol] + Cbl [extracellular space] => ADP [cytosol] + Phosphate [cytosol] + H+ [cytosol] + Cbl [cytosol]. Cob(1)alamin transport via ABC system (EC 3.6.3.33), encoded by BRESU_RS12530 and BRESU_RS12525.
- L-Glutamate [extracellular space] + Na+ [extracellular space] <=> L-Glutamate [cytosol] + Na+ [cytosol]. Na+/glutamate symport, encoded by BRESU_RS07715 and BRESU_RS09525.
- H2O [cytosol] + ATP [cytosol] + L-Methionine [extracellular space] => ADP [cytosol] + Phosphate [cytosol] + L-Methionine [cytosol] + H+ [cytosol]. nonpolar-amino-acid-transporting ATPase (EC 3.6.3.22), encoded by BRESU_RS10775 and BRESU_RS10780.
- H2O [cytosol] + ATP [cytosol] + Taurine [extracellular space] => ADP [cytosol] + Phosphate [cytosol] + H+ [cytosol] + Taurine [cytosol]. ATP phosphohydrolase (taurine-importing) (EC 3.6.3.36, 3.A.1.17.-), encoded by BRESU_RS06060.
- H+ [extracellular space] + Xylose [extracellular space] <=> H+ [cytosol] + Xylose [cytosol]. D-xylose transport in via proton symport, encoded by BRESU_RS14715.
- H2O [cytosol] + ATP [cytosol] + D-Methionine [extracellular space] => ADP [cytosol] + Phosphate [cytosol] + H+ [cytosol] + D-Methionine [cytosol]. D-methionine transport via ABC system (EC 7.4.2.j), encoded by BRESU_RS10775 and BRESU_RS10780.
- H+ [extracellular space] + Glucuronate [extracellular space] <=> H+ [cytosol] + Glucuronate [cytosol]. D-glucuronate transport via proton symport, reversible (EC 2.A.1.14.-), encoded by BRESU_RS15800.
- H+ [extracellular space] + Phenylpropanoate [extracellular space] <=> H+ [cytosol] + Phenylpropanoate [cytosol]. 3-phenylpropionate transport via proton symport, reversible, encoded by BRESU_RS11375.
- H+ [extracellular space] + D-Galacturonate [extracellular space] <=> H+ [cytosol] + D-Galacturonate [cytosol]. D-galacturonate transport via proton symport, reversible (EC 2.A.1.14.-), encoded by BRESU_RS15800.
- H+ [extracellular space] + Galactose [extracellular space] <=> H+ [cytosol] + Galactose [cytosol]. D-galactose transport in via proton symport, encoded by BRESU_RS14645.
- H2O [cytosol] + ATP [cytosol] + L-Aspartate [extracellular space] => ADP [cytosol] + Phosphate [cytosol] + L-Aspartate [cytosol] + H+ [cytosol]. ATP phosphohydrolase (polar-amino-acid-importing) (EC 3.6.3.21), encoded by BRESU_RS09520.
- H2O [cytosol] + ATP [cytosol] + L-Glutamate [extracellular space] => ADP [cytosol] + Phosphate [cytosol] + L-Glutamate [cytosol] + H+ [cytosol]. ATP phosphohydrolase (polar-amino-acid-importing) (EC 3.6.3.21), encoded by BRESU_RS09520.
- Mn2+ [extracellular space] + H+ [extracellular space] => Mn2+ [cytosol] + H+ [cytosol]. manganese transport in via proton symport (EC 2.A.55.-.-), no gene assigned.

Genes: BRESU_RS12530, BRESU_RS12525, BRESU_RS07715, BRESU_RS09525, BRESU_RS10775, BRESU_RS10780, BRESU_RS06060, BRESU_RS14715, BRESU_RS15800, BRESU_RS11375, BRESU_RS14645, BRESU_RS09520

Subsystem: Transport, Inner Membrane